One subsystem of filtered-Reactions.tbl (DriesClose/Validation-PaRMMoSaHN), a genome-scale metabolic model of an organism or community that the file does not name: 3 reactions and 2 genes.

- H2O + D-Glucosamine phosphate => NH3 + D-fructose-6-phosphate in the cytosol. D-glucosamine-6-phosphate aminohydrolase (ketol isomerizing) (EC 3.5.99.6, 5.3.1.10), encoded by BPNJPA_03075. KEGG R00765; MetaNetX MNXR99905.
- N-Acetyl-D-glucosamine 6-phosphate <=> N-Acetyl-D-glucosamine1-phosphate in the cytosol. N-Acetyl-D-glucosamine 1-phosphate 1,6-phosphomutase (EC 5.4.2.3, 2.7.5.2), encoded by BPNJPA_01295.
- H2O + D-Glucosamine phosphate => NH3 + 6-O-phosphonato-beta-D-fructofuranose in the cytosol. D-glucosamine-6-phosphate aminohydrolase (ketol isomerizing) (EC 3.5.99.6, 5.3.1.10), encoded by BPNJPA_03075.

Subsystem: chitin derivatives degradation